One subsystem of Lactobacillus sp. UMNPBX13 (Tjmoutinho/Lactobacillus), a genome-scale metabolic model of Lactobacillus sp. UMNPBX13: 4 reactions and 3 genes.
The model file names no subsystems; reactions are grouped by the subsystem or pathway that their identifiers have in BiGG, VMH, KEGG or MetaCyc, so a group may be only a fragment of its pathway.

- H2O + NAD + Geranial <-> NADH + 2 H+ + Geranic acid in the cytosol. rxn07875 (EC 1.2.1.-, 1.2.1.86), encoded by 2042034_._3_._peg_._1437 or 2042034_._3_._peg_._546.
- H2O + NAD + (R)-(+)-Citronellal <-> NADH + 2 H+ + Citronellate in the cytosol. rxn07876 (EC 1.2.1.-), encoded by 2042034_._3_._peg_._1437 or 2042034_._3_._peg_._546.
- H2O + NAD + (S)-(-)-Citronellal <-> NADH + 2 H+ + Citronellate in the cytosol. rxn07885 (EC 1.2.1.-), encoded by 2042034_._3_._peg_._1437 or 2042034_._3_._peg_._546.
- NAD + 3-Hydroxy-5-methylhex-4-enoyl-CoA <-> NADH + H+ + 5-Methyl-3-oxo-4-hexenoyl-CoA in the cytosol. 3-hydroxy-5-methylhex-4-enoyl-CoA:NAD+ oxidoreductase (EC 1.1.1.35), encoded by 2042034_._3_._peg_._1197.

Genes: 2042034_._3_._peg_._1437, 2042034_._3_._peg_._546, 2042034_._3_._peg_._1197

Subsystem: Geraniol degradation